AGORA2 Escherichia coli DEC8A: Fatty acid synthesis
Organism: Escherichia coli DEC8A
132 reactions and 11 genes.

- 10-methyl-trans-undec-2-enoyl-ACP + proton + Nicotinamide adenine dinucleotide - reduced => 10-methyl-undecanoyl-ACP + Nicotinamide adenine dinucleotide in the cytosol. 10-methyl-trans-undec-2-enoyl-ACPNAD+ oxidoreductase (A-specific) (EC 1.3.1.9), encoded by ECDEC8A_RS18605.
- 10-methyl-undecanoyl-ACP + proton + Malonyl-[acyl-carrier protein] => 12-methyl-3-oxo-tridecanoyl-ACP + acyl carrier protein + Carbon dioxide in the cytosol. 10-methyl-undecanoyl-ACPmalonyl-[acyl-carrier-protein] C-acyltransferase (decarboxylating) (EC 2.3.1.41), encoded by ECDEC8A_RS19655 and ECDEC8A_RS19675.
- 12-methyl-3-oxo-tridecanoyl-ACP + proton + Nicotinamide adenine dinucleotide phosphate - reduced <=> 12-methyl-3-hydroxy-tridecanoyl-ACP + Nicotinamide adenine dinucleotide phosphate in the cytosol. 12-methyl-3-oxo-tridecanoyl-ACPNADP+ oxidoreductase (EC 1.1.1.100), encoded by ECDEC8A_RS19665.
- acyl carrier protein + Carbon dioxide + Water + Myristoyl-ACP (n-C14:0ACP) + 2 Nicotinamide adenine dinucleotide phosphate => Dodecanoyl-ACP (n-C12:0ACP) + 3 proton + Malonyl-[acyl-carrier protein] + 2 Nicotinamide adenine dinucleotide phosphate - reduced in the cytosol. Fatty-acyl-ACP synthase (n-C14:0ACP), reversed, no gene assigned.
- Dodecanoyl-ACP (n-C12:0ACP) + proton + Malonyl-[acyl-carrier protein] => 3-Oxotetradecanoyl-[acyl-carrier protein] + acyl carrier protein + Carbon dioxide in the cytosol. 3-oxoacyl-[acyl-carrier-protein] synthase (n-C14:0) (EC 2.3.1.41), encoded by (ECDEC8A_RS19675 and ECDEC8A_RS19655) or ECDEC8A_RS13260.
- 3-Oxotetradecanoyl-[acyl-carrier protein] + proton + Nicotinamide adenine dinucleotide phosphate - reduced <=> (R)-3-Hydroxytetradecanoyl-[acyl-carrier protein] + Nicotinamide adenine dinucleotide phosphate in the cytosol. 3-oxoacyl-[acyl-carrier-protein] reductase (n-C14:0) (EC 1.1.1.100), encoded by ECDEC8A_RS19665.
- (R)-3-Hydroxytetradecanoyl-[acyl-carrier protein] => Water + trans-Tetradec-2-enoyl-[acyl-carrier protein] in the cytosol. 3-hydroxyacyl-[acyl-carrier-protein] dehydratase (n-C14:0) (EC 4.2.1.59), no gene assigned.
- proton + Nicotinamide adenine dinucleotide - reduced + trans-Tetradec-2-enoyl-[acyl-carrier protein] => Myristoyl-ACP (n-C14:0ACP) + Nicotinamide adenine dinucleotide in the cytosol. enoyl-[acyl-carrier-protein] reductase (NADH) (n-C14:0) (EC 1.3.1.9), encoded by ECDEC8A_RS18605.
- proton + Malonyl-[acyl-carrier protein] + Myristoyl-ACP (n-C14:0ACP) => 3-Oxohexadecanoyl-[acyl-carrier protein] + acyl carrier protein + Carbon dioxide in the cytosol. 3-oxoacyl-[acyl-carrier-protein] synthase (n-C16:0) (EC 2.3.1.41), encoded by (ECDEC8A_RS19675 and ECDEC8A_RS19655) or ECDEC8A_RS13260.
- 3-Oxohexadecanoyl-[acyl-carrier protein] + proton + Nicotinamide adenine dinucleotide phosphate - reduced <=> R-3-hydroxypalmitoyl-[acyl-carrier protein] + Nicotinamide adenine dinucleotide phosphate in the cytosol. 3-oxoacyl-[acyl-carrier-protein] reductase (n-C16:0) (EC 1.1.1.100), encoded by ECDEC8A_RS19665.
- R-3-hydroxypalmitoyl-[acyl-carrier protein] => Water + trans-Hexadec-2-enoyl-[acyl-carrier protein] in the cytosol. 3-hydroxyacyl-[acyl-carrier-protein] dehydratase (n-C16:0) (EC 4.2.1.59), no gene assigned.
- proton + Nicotinamide adenine dinucleotide - reduced + trans-Hexadec-2-enoyl-[acyl-carrier protein] => Nicotinamide adenine dinucleotide + Palmitoyl-ACP (n-C16:0ACP) in the cytosol. enoyl-[acyl-carrier-protein] reductase (NADH) (n-C16:0) (EC 1.3.1.9), encoded by ECDEC8A_RS18605.
- proton + Malonyl-[acyl-carrier protein] + Palmitoyl-ACP (n-C16:0ACP) => 3-Oxooctadecanoyl-[acyl-carrier protein] + acyl carrier protein + Carbon dioxide in the cytosol. 3-oxoacyl-[acyl-carrier-protein] synthase (n-C18:0) (EC 2.3.1.41), encoded by ECDEC8A_RS19655 and ECDEC8A_RS19675.
- 3-Oxooctadecanoyl-[acyl-carrier protein] + proton + Nicotinamide adenine dinucleotide phosphate - reduced <=> (R)-3-Hydroxyoctadecanoyl-[acyl-carrier protein] + Nicotinamide adenine dinucleotide phosphate in the cytosol. 3-oxoacyl-[acyl-carrier-protein] reductase (n-C18:0) (EC 1.1.1.100), encoded by ECDEC8A_RS19665.
- (R)-3-Hydroxyoctadecanoyl-[acyl-carrier protein] => Water + trans-octadec-2-enoyl-[acyl-carrier protein] in the cytosol. 3-hydroxyacyl-[acyl-carrier-protein] dehydratase (n-C18:0) (EC 4.2.1.59), no gene assigned.
- proton + Nicotinamide adenine dinucleotide - reduced + trans-octadec-2-enoyl-[acyl-carrier protein] => Nicotinamide adenine dinucleotide + Octadecanoyl-ACP (n-C18:0ACP) in the cytosol. enoyl-[acyl-carrier-protein] reductase (NADH) (n-C18:0) (EC 1.3.1.9), encoded by ECDEC8A_RS18605.
- proton + Malonyl-[acyl-carrier protein] + Octanoyl-ACP (n-C8:0ACP) => 3-Oxodecanoyl-[acyl-carrier protein] + acyl carrier protein + Carbon dioxide in the cytosol. 3-oxoacyl-[acyl-carrier-protein] synthase (n-C10:0) (EC 2.3.1.41), encoded by (ECDEC8A_RS19675 and ECDEC8A_RS19655) or ECDEC8A_RS13260.
- 3-Oxodecanoyl-[acyl-carrier protein] + proton + Nicotinamide adenine dinucleotide phosphate - reduced <=> (R)-3-Hydroxydecanoyl-[acyl-carrier protein] + Nicotinamide adenine dinucleotide phosphate in the cytosol. 3-oxoacyl-[acyl-carrier-protein] reductase (n-C10:0) (EC 1.1.1.100), encoded by ECDEC8A_RS19665.
- (R)-3-Hydroxydecanoyl-[acyl-carrier protein] => Water + trans-Dec-2-enoyl-[acyl-carrier protein] in the cytosol. 3-hydroxyacyl-[acyl-carrier-protein] dehydratase (n-C10:0) (EC 4.2.1.59), no gene assigned.
- proton + Nicotinamide adenine dinucleotide - reduced + trans-Dec-2-enoyl-[acyl-carrier protein] => Decanoyl-ACP (n-C10:0ACP) + Nicotinamide adenine dinucleotide in the cytosol. enoyl-[acyl-carrier-protein] reductase (NADH) (n-C10:0) (EC 1.3.1.9), encoded by ECDEC8A_RS18605.
- Decanoyl-ACP (n-C10:0ACP) + proton + Malonyl-[acyl-carrier protein] => 3-Oxododecanoyl-[acyl-carrier protein] + acyl carrier protein + Carbon dioxide in the cytosol. 3-oxoacyl-[acyl-carrier-protein] synthase (n-C12:0) (EC 2.3.1.41), encoded by (ECDEC8A_RS19675 and ECDEC8A_RS19655) or ECDEC8A_RS13260.
- 3-Oxododecanoyl-[acyl-carrier protein] + proton + Nicotinamide adenine dinucleotide phosphate - reduced <=> (R)-3-Hydroxydodecanoyl-[acyl-carrier protein] + Nicotinamide adenine dinucleotide phosphate in the cytosol. 3-oxoacyl-[acyl-carrier-protein] reductase (n-C12:0) (EC 1.1.1.100), encoded by ECDEC8A_RS19665.
- (R)-3-Hydroxydodecanoyl-[acyl-carrier protein] => Water + trans-Dodec-2-enoyl-[acyl-carrier protein] in the cytosol. 3-hydroxyacyl-[acyl-carrier-protein] dehydratase (n-C12:0) (EC 4.2.1.59), no gene assigned.
- proton + Nicotinamide adenine dinucleotide - reduced + trans-Dodec-2-enoyl-[acyl-carrier protein] => Dodecanoyl-ACP (n-C12:0ACP) + Nicotinamide adenine dinucleotide in the cytosol. enoyl-[acyl-carrier-protein] reductase (NADH) (n-C12:0) (EC 1.3.1.9), encoded by ECDEC8A_RS18605.
- 10-methyl-dodecanoyl-ACP + proton + Malonyl-[acyl-carrier protein] => 12-methyl-3-oxo-tetra-decanoyl-ACP + acyl carrier protein + Carbon dioxide in the cytosol. 10-methyl-dodecanoyl-ACPmalonyl-[acyl-carrier-protein] C-acyltransferase (decarboxylating) (EC 2.3.1.41), encoded by ECDEC8A_RS19655 and ECDEC8A_RS19675.
- 12-methyl-3-oxo-tetra-decanoyl-ACP + proton + Nicotinamide adenine dinucleotide phosphate - reduced <=> 12-methyl-3-hydroxy-tetra-decanoyl-ACP + Nicotinamide adenine dinucleotide phosphate in the cytosol. 12-methyl-3-oxo-tetra-decanoyl-ACPNADP+ oxidoreductase (EC 1.1.1.100), encoded by ECDEC8A_RS19665.
- 12-methyl-3-hydroxy-tetra-decanoyl-ACP => 12-methyl-trans-tetra-dec-2-enoyl-ACP + Water in the cytosol. 12-methyl-3-hydroxy-tetra-decanoyl-ACP hydro-lyase (EC 4.2.1.59), no gene assigned.
- 12-methyl-trans-tetra-dec-2-enoyl-ACP + proton + Nicotinamide adenine dinucleotide - reduced => 12-methyl-tetra-decanoyl-ACP + Nicotinamide adenine dinucleotide in the cytosol. 12-methyl-trans-tetra-dec-2-enoyl-ACPNAD+ oxidoreductase (A-specific) (EC 1.3.1.9), encoded by ECDEC8A_RS18605.
- 12-methyl-tetra-decanoyl-ACP + proton + Malonyl-[acyl-carrier protein] => 14-methyl-3-oxo-hexa-decanoyl-ACP + acyl carrier protein + Carbon dioxide in the cytosol. 12-methyl-tetra-decanoyl-ACPmalonyl-[acyl-carrier-protein] C-acyltransferase (decarboxylating) (EC 2.3.1.41), encoded by ECDEC8A_RS19655 and ECDEC8A_RS19675.
- 14-methyl-3-oxo-hexa-decanoyl-ACP + proton + Nicotinamide adenine dinucleotide phosphate - reduced <=> 14-methyl-3-hydroxy-hexa-decanoyl-ACP + Nicotinamide adenine dinucleotide phosphate in the cytosol. 14-methyl-3-oxo-hexa-decanoyl-ACPNADP+ oxidoreductase (EC 1.1.1.100), encoded by ECDEC8A_RS19665.
- 14-methyl-3-hydroxy-hexa-decanoyl-ACP => 14-methyl-trans-hexa-dec-2-enoyl-ACP + Water in the cytosol. 14-methyl-3-hydroxy-hexa-decanoyl-ACP hydro-lyase (EC 4.2.1.59), no gene assigned.
- 14-methyl-trans-hexa-dec-2-enoyl-ACP + proton + Nicotinamide adenine dinucleotide - reduced => 14-methyl-hexa-decanoyl-ACP + Nicotinamide adenine dinucleotide in the cytosol. 14-methyl-trans-hexa-dec-2-enoyl-ACPNAD+ oxidoreductase (A-specific) (EC 1.3.1.9), encoded by ECDEC8A_RS18605.
- 11-methyl-dodecanoyl-ACP + proton + Malonyl-[acyl-carrier protein] => 13-methyl-3-oxo-tetra-decanoyl-ACP + acyl carrier protein + Carbon dioxide in the cytosol. 11-methyl-dodecanoyl-ACPmalonyl-[acyl-carrier-protein] C-acyltransferase (decarboxylating) (EC 2.3.1.41), encoded by ECDEC8A_RS19675 and ECDEC8A_RS19655.
- 13-methyl-3-oxo-tetra-decanoyl-ACP + proton + Nicotinamide adenine dinucleotide phosphate - reduced <=> 13-methyl-3-hydroxy-tetra-decanoyl-ACP + Nicotinamide adenine dinucleotide phosphate in the cytosol. 13-methyl-3-oxo-tetra-decanoyl-ACPNADP+ oxidoreductase (EC 1.1.1.100), encoded by ECDEC8A_RS19665.
- 13-methyl-3-hydroxy-tetra-decanoyl-ACP => 13-methyl-trans-tetra-dec-2-enoyl-ACP + Water in the cytosol. 13-methyl-3-hydroxy-tetra-decanoyl-ACP hydro-lyase (EC 4.2.1.59), no gene assigned.
- 13-methyl-trans-tetra-dec-2-enoyl-ACP + proton + Nicotinamide adenine dinucleotide - reduced => 13-methyl-tetra-decanoyl-ACP + Nicotinamide adenine dinucleotide in the cytosol. 13-methyl-trans-tetra-dec-2-enoyl-ACPNAD+ oxidoreductase (A-specific) (EC 1.3.1.9), encoded by ECDEC8A_RS18605.
- 13-methyl-tetra-decanoyl-ACP + proton + Malonyl-[acyl-carrier protein] => 15-methyl-3-oxo-hexa-decanoyl-ACP + acyl carrier protein + Carbon dioxide in the cytosol. 13-methyl-tetra-decanoyl-ACPmalonyl-[acyl-carrier-protein] C-acyltransferase (decarboxylating) (EC 2.3.1.41), encoded by ECDEC8A_RS19655 and ECDEC8A_RS19675.
- 15-methyl-3-oxo-hexa-decanoyl-ACP + proton + Nicotinamide adenine dinucleotide phosphate - reduced <=> 15-methyl-3-hydroxy-hexa-decanoyl-ACP + Nicotinamide adenine dinucleotide phosphate in the cytosol. 15-methyl-3-oxo-hexa-decanoyl-ACPNADP+ oxidoreductase (EC 1.1.1.100), encoded by ECDEC8A_RS19665.
- 15-methyl-3-hydroxy-hexa-decanoyl-ACP => 15-methyl-trans-hexa-dec-2-enoyl-ACP + Water in the cytosol. 15-methyl-3-hydroxy-hexa-decanoyl-ACP hydro-lyase (EC 4.2.1.59), no gene assigned.
- 15-methyl-trans-hexa-dec-2-enoyl-ACP + proton + Nicotinamide adenine dinucleotide - reduced => 15-methyl-hexa-decanoyl-ACP + Nicotinamide adenine dinucleotide in the cytosol. 15-methyl-trans-hexa-dec-2-enoyl-ACPNAD+ oxidoreductase (A-specific) (EC 1.3.1.9), encoded by ECDEC8A_RS18605.
- 12-methyl-tridecanoyl-ACP + proton + Malonyl-[acyl-carrier protein] => 14-methyl-3-oxo-pentadecanoyl-ACP + acyl carrier protein + Carbon dioxide in the cytosol. 12-methyl-tridecanoyl-ACPmalonyl-[acyl-carrier-protein] C-acyltransferase (decarboxylating) (EC 2.3.1.41), encoded by ECDEC8A_RS19675 and ECDEC8A_RS19655.
- 14-methyl-3-oxo-pentadecanoyl-ACP + proton + Nicotinamide adenine dinucleotide phosphate - reduced <=> 14-methyl-3-hydroxy-pentadecanoyl-ACP + Nicotinamide adenine dinucleotide phosphate in the cytosol. 14-methyl-3-oxo-pentadecanoyl-ACPNADP+ oxidoreductase (EC 1.1.1.100), encoded by ECDEC8A_RS19665.
- 2-methylpropionyl-ACP,isobutyryl-ACP + proton + Malonyl-[acyl-carrier protein] => 4-methyl-3-oxo-pentanoyl-ACP + acyl carrier protein + Carbon dioxide in the cytosol. 2-methylpropionyl-ACPmalonyl-[acyl-carrier-protein] C-acyltransferase (decarboxylating) (EC 2.3.1.41), encoded by ECDEC8A_RS19675 and ECDEC8A_RS19655.
- 4-methyl-3-oxo-pentanoyl-ACP + proton + Nicotinamide adenine dinucleotide phosphate - reduced <=> 4-methyl-3-hydroxy-pentanoyl-ACP + Nicotinamide adenine dinucleotide phosphate in the cytosol. 4-methyl-3-oxo-pentanoyl-ACPNADP+ oxidoreductase (EC 1.1.1.100), encoded by ECDEC8A_RS19665.
- 3-methylbutanoyl-ACP,isovaleryl-ACP + proton + Malonyl-[acyl-carrier protein] => 5-methyl-3-oxo-hexanoyl-ACP + acyl carrier protein + Carbon dioxide in the cytosol. 3-methylbutanoyl-ACPmalonyl-[acyl-carrier-protein] C-acyltransferase (decarboxylating) (EC 2.3.1.41), encoded by ECDEC8A_RS19655 and ECDEC8A_RS19675.
- 5-methyl-3-oxo-hexanoyl-ACP + proton + Nicotinamide adenine dinucleotide phosphate - reduced <=> 5-methyl-3-hydroxy-hexanoyl-ACP + Nicotinamide adenine dinucleotide phosphate in the cytosol. 5-methyl-3-oxo-hexanoyl-ACPNADP+ oxidoreductase (EC 1.1.1.100), encoded by ECDEC8A_RS19665.
- 5-methyl-3-hydroxy-hexanoyl-ACP => 5-methyl-trans-hex-2-enoyl-ACP + Water in the cytosol. 5-methyl-3-hydroxy-hexanoyl-ACP hydro-lyase (EC 4.2.1.59), no gene assigned.
- 5-methyl-trans-hex-2-enoyl-ACP + proton + Nicotinamide adenine dinucleotide - reduced => 5-methyl-hexanoyl-ACP + Nicotinamide adenine dinucleotide in the cytosol. 5-methyl-trans-hex-2-enoyl-ACPNAD+ oxidoreductase (A-specific) (EC 1.3.1.9), encoded by ECDEC8A_RS18605.
- 5-methyl-hexanoyl-ACP + proton + Malonyl-[acyl-carrier protein] => 7-methyl-3-oxo-octanoyl-ACP + acyl carrier protein + Carbon dioxide in the cytosol. 5-methyl-hexanoyl-ACPmalonyl-[acyl-carrier-protein] C-acyltransferase (decarboxylating) (EC 2.3.1.41), encoded by ECDEC8A_RS19655 and ECDEC8A_RS19675.
- 7-methyl-3-oxo-octanoyl-ACP + proton + Nicotinamide adenine dinucleotide phosphate - reduced <=> 7-methyl-3-hydroxy-octanoyl-ACP + Nicotinamide adenine dinucleotide phosphate in the cytosol. 7-methyl-3-oxo-octanoyl-ACPNADP+ oxidoreductase (EC 1.1.1.100), encoded by ECDEC8A_RS19665.
- 7-methyl-3-hydroxy-octanoyl-ACP => 7-methyl-trans-oct-2-enoyl-ACP + Water in the cytosol. 7-methyl-3-hydroxy-octanoyl-ACP hydro-lyase (EC 4.2.1.59), no gene assigned.
- 7-methyl-trans-oct-2-enoyl-ACP + proton + Nicotinamide adenine dinucleotide - reduced => 7-methyl-octanoyl-ACP + Nicotinamide adenine dinucleotide in the cytosol. 7-methyl-trans-oct-2-enoyl-ACPNAD+ oxidoreductase (A-specific) (EC 1.3.1.9), encoded by ECDEC8A_RS18605.
- 7-methyl-octanoyl-ACP + proton + Malonyl-[acyl-carrier protein] => 9-methyl-3-oxo-decanoyl-ACP + acyl carrier protein + Carbon dioxide in the cytosol. 7-methyl-octanoyl-ACPmalonyl-[acyl-carrier-protein] C-acyltransferase (decarboxylating) (EC 2.3.1.41), encoded by ECDEC8A_RS19655 and ECDEC8A_RS19675.
- 9-methyl-3-oxo-decanoyl-ACP + proton + Nicotinamide adenine dinucleotide phosphate - reduced <=> 9-methyl-3-hydroxy-decanoyl-ACP + Nicotinamide adenine dinucleotide phosphate in the cytosol. 9-methyl-3-oxo-decanoyl-ACPNADP+ oxidoreductase (EC 1.1.1.100), encoded by ECDEC8A_RS19665.
- 9-methyl-3-hydroxy-decanoyl-ACP => 9-methyl-trans-dec-2-enoyl-ACP + Water in the cytosol. 9-methyl-3-hydroxy-decanoyl-ACP hydro-lyase (EC 4.2.1.59), no gene assigned.
- 9-methyl-trans-dec-2-enoyl-ACP + proton + Nicotinamide adenine dinucleotide - reduced => 9-methyl-decanoyl-ACP + Nicotinamide adenine dinucleotide in the cytosol. 9-methyl-trans-dec-2-enoyl-ACPNAD+ oxidoreductase (A-specific) (EC 1.3.1.9), encoded by ECDEC8A_RS18605.
- 9-methyl-decanoyl-ACP + proton + Malonyl-[acyl-carrier protein] => 11-methyl-3-oxo-dodecanoyl-ACP + acyl carrier protein + Carbon dioxide in the cytosol. 9-methyl-decanoyl-ACPmalonyl-[acyl-carrier-protein] C-acyltransferase (decarboxylating) (EC 2.3.1.41), encoded by ECDEC8A_RS19655 and ECDEC8A_RS19675.
- 11-methyl-3-oxo-dodecanoyl-ACP + proton + Nicotinamide adenine dinucleotide phosphate - reduced <=> 11-methyl-3-hydroxy-dodecanoyl-ACP + Nicotinamide adenine dinucleotide phosphate in the cytosol. 11-methyl-3-oxo-dodecanoyl-ACPNADP+ oxidoreductase (EC 1.1.1.100), encoded by ECDEC8A_RS19665.
- 11-methyl-3-hydroxy-dodecanoyl-ACP => 11-methyl-trans-dodec-2-enoyl-ACP + Water in the cytosol. 11-methyl-3-hydroxy-dodecanoyl-ACP hydro-lyase (EC 4.2.1.59), no gene assigned.
- 11-methyl-trans-dodec-2-enoyl-ACP + proton + Nicotinamide adenine dinucleotide - reduced => 11-methyl-dodecanoyl-ACP + Nicotinamide adenine dinucleotide in the cytosol. 11-methyl-trans-dodec-2-enoyl-ACPNAD+ oxidoreductase (A-specific) (EC 1.3.1.9), encoded by ECDEC8A_RS18605.
- 2-methylbutanoyl-ACP,2-methylbutyryl-ACP + proton + Malonyl-[acyl-carrier protein] => 4-methyl-3-oxo-hexanoyl-ACP + acyl carrier protein + Carbon dioxide in the cytosol. 4-methyl-3-oxo-hexanoyl-ACPmalonyl-[acyl-carrier-protein] C-acyltransferase (decarboxylating) (EC 2.3.1.41), encoded by ECDEC8A_RS19655 and ECDEC8A_RS19675.
- 4-methyl-3-oxo-hexanoyl-ACP + proton + Nicotinamide adenine dinucleotide phosphate - reduced <=> 4-methyl-3-hydroxy-hexanoyl-ACP + Nicotinamide adenine dinucleotide phosphate in the cytosol. 4-methyl-3-oxo-hexanoyl-ACPNADP+ oxidoreductase (EC 1.1.1.100), encoded by ECDEC8A_RS19665.
- 4-methyl-3-hydroxy-hexanoyl-ACP => 4-methyl-trans-hex-2-enoyl-ACP + Water in the cytosol. 4-methyl-3-hydroxy-hexanoyl-ACP hydro-lyase (EC 4.2.1.59), no gene assigned.
- 4-methyl-trans-hex-2-enoyl-ACP + proton + Nicotinamide adenine dinucleotide - reduced => 4-methyl-hexanoyl-ACP + Nicotinamide adenine dinucleotide in the cytosol. 4-methyl-trans-hex-2-enoyl-ACPNAD+ oxidoreductase (A-specific) (EC 1.3.1.9), encoded by ECDEC8A_RS18605.
- 4-methyl-hexanoyl-ACP + proton + Malonyl-[acyl-carrier protein] => 6-methyl-3-oxo-octanoyl-ACP + acyl carrier protein + Carbon dioxide in the cytosol. 4-methyl-hexanoyl-ACPmalonyl-[acyl-carrier-protein] C-acyltransferase (decarboxylating) (EC 2.3.1.41), encoded by ECDEC8A_RS19675 and ECDEC8A_RS19655.
- 6-methyl-3-oxo-octanoyl-ACP + proton + Nicotinamide adenine dinucleotide phosphate - reduced <=> 6-methyl-3-hydroxy-octanoyl-ACP + Nicotinamide adenine dinucleotide phosphate in the cytosol. 6-methyl-3-oxo-octanoyl-ACPNADP+ oxidoreductase (EC 1.1.1.100), encoded by ECDEC8A_RS19665.
- 6-methyl-3-hydroxy-octanoyl-ACP => 6-methyl-trans-oct-2-enoyl-ACP + Water in the cytosol. 6-methyl-3-hydroxy-octanoyl-ACP hydro-lyase (EC 4.2.1.59), no gene assigned.
- 6-methyl-trans-oct-2-enoyl-ACP + proton + Nicotinamide adenine dinucleotide - reduced => 6-methyl-octanoyl-ACP + Nicotinamide adenine dinucleotide in the cytosol. 6-methyl-trans-oct-2-enoyl-ACPNAD+ oxidoreductase (A-specific) (EC 1.3.1.9), encoded by ECDEC8A_RS18605.
- 6-methyl-octanoyl-ACP + proton + Malonyl-[acyl-carrier protein] => 8-methyl-3-oxo-decanoyl-ACP + acyl carrier protein + Carbon dioxide in the cytosol. 6-methyl-octanoyl-ACPmalonyl-[acyl-carrier-protein] C-acyltransferase (decarboxylating) (EC 2.3.1.41), encoded by ECDEC8A_RS19655 and ECDEC8A_RS19675.
- 8-methyl-3-oxo-decanoyl-ACP + proton + Nicotinamide adenine dinucleotide phosphate - reduced <=> 8-methyl-3-hydroxy-decanoyl-ACP + Nicotinamide adenine dinucleotide phosphate in the cytosol. 8-methyl-3-oxo-decanoyl-ACPNADP+ oxidoreductase (EC 1.1.1.100), encoded by ECDEC8A_RS19665.
- 8-methyl-3-hydroxy-decanoyl-ACP => 8-methyl-trans-dec-2-enoyl-ACP + Water in the cytosol. 8-methyl-3-hydroxy-decanoyl-ACP hydro-lyase (EC 4.2.1.59), no gene assigned.
- 8-methyl-trans-dec-2-enoyl-ACP + proton + Nicotinamide adenine dinucleotide - reduced => 8-methyl-decanoyl-ACP + Nicotinamide adenine dinucleotide in the cytosol. 8-methyl-trans-dec-2-enoyl-ACPNAD+ oxidoreductase (A-specific) (EC 1.3.1.9), encoded by ECDEC8A_RS18605.
- 8-methyl-decanoyl-ACP + proton + Malonyl-[acyl-carrier protein] => 10-methyl-3-oxo-dodecanoyl-ACP + acyl carrier protein + Carbon dioxide in the cytosol. 8-methyl-decanoyl-ACPmalonyl-[acyl-carrier-protein] C-acyltransferase (decarboxylating) (EC 2.3.1.41), encoded by ECDEC8A_RS19655 and ECDEC8A_RS19675.
- 10-methyl-3-oxo-dodecanoyl-ACP + proton + Nicotinamide adenine dinucleotide phosphate - reduced <=> 10-methyl-3-hydroxy-dodecanoyl-ACP + Nicotinamide adenine dinucleotide phosphate in the cytosol. 10-methyl-3-oxo-dodecanoyl-ACPNADP+ oxidoreductase (EC 1.1.1.100), encoded by ECDEC8A_RS19665.
- 10-methyl-3-hydroxy-dodecanoyl-ACP => 10-methyl-trans-dodec-2-enoyl-ACP + Water in the cytosol. 10-methyl-3-hydroxy-dodecanoyl-ACP hydro-lyase (EC 4.2.1.59), no gene assigned.
- 10-methyl-trans-dodec-2-enoyl-ACP + proton + Nicotinamide adenine dinucleotide - reduced => 10-methyl-dodecanoyl-ACP + Nicotinamide adenine dinucleotide in the cytosol. 10-methyl-trans-dodec-2-enoyl-ACPNAD+ oxidoreductase (A-specific) (EC 1.3.1.9), encoded by ECDEC8A_RS18605.
- 4-methyl-pentanoyl-ACP + proton + Malonyl-[acyl-carrier protein] => 6-methyl-3-oxo-heptanoyl-ACP + acyl carrier protein + Carbon dioxide in the cytosol. 4-methyl-pentanoyl-ACPmalonyl-[acyl-carrier-protein] C-acyltransferase (decarboxylating) (EC 2.3.1.41), encoded by ECDEC8A_RS19675 and ECDEC8A_RS19655.
- 6-methyl-3-oxo-heptanoyl-ACP + proton + Nicotinamide adenine dinucleotide phosphate - reduced <=> 6-methyl-3-hydroxy-heptanoyl-ACP + Nicotinamide adenine dinucleotide phosphate in the cytosol. 6-methyl-3-oxo-heptanoyl-ACPNADP+ oxidoreductase (EC 1.1.1.100), encoded by ECDEC8A_RS19665.
- Butyryl-ACP (n-C4:0ACP) + proton + Malonyl-[acyl-carrier protein] => 3-Oxohexanoyl-[acyl-carrier protein] + acyl carrier protein + Carbon dioxide in the cytosol. 3-oxoacyl-[acyl-carrier-protein] synthase (n-C6:0) (EC 2.3.1.41), encoded by (ECDEC8A_RS19655 and ECDEC8A_RS19675) or ECDEC8A_RS13260.
- 3-Oxohexanoyl-[acyl-carrier protein] + proton + Nicotinamide adenine dinucleotide phosphate - reduced <=> (R)-3-Hydroxyhexanoyl-[acyl-carrier protein] + Nicotinamide adenine dinucleotide phosphate in the cytosol. 3-oxoacyl-[acyl-carrier-protein] reductase (n-C6:0) (EC 1.1.1.100), encoded by ECDEC8A_RS19665.
- (R)-3-Hydroxyhexanoyl-[acyl-carrier protein] => Water + trans-Hex-2-enoyl-[acyl-carrier protein] in the cytosol. 3-hydroxyacyl-[acyl-carrier-protein] dehydratase (n-C6:0) (EC 4.2.1.59), no gene assigned.
- proton + Nicotinamide adenine dinucleotide - reduced + trans-Hex-2-enoyl-[acyl-carrier protein] => Hexanoyl-ACP (n-C6:0ACP) + Nicotinamide adenine dinucleotide in the cytosol. enoyl-[acyl-carrier-protein] reductase (NADH) (n-C6:0) (EC 1.3.1.9), encoded by ECDEC8A_RS18605.
- proton + Hexanoyl-ACP (n-C6:0ACP) + Malonyl-[acyl-carrier protein] => 3-Oxooctanoyl-[acyl-carrier protein] + acyl carrier protein + Carbon dioxide in the cytosol. 3-oxoacyl-[acyl-carrier-protein] synthase (n-C8:0) (EC 2.3.1.41), encoded by (ECDEC8A_RS19655 and ECDEC8A_RS19675) or ECDEC8A_RS13260.
- 3-Oxooctanoyl-[acyl-carrier protein] + proton + Nicotinamide adenine dinucleotide phosphate - reduced <=> (R)-3-Hydroxyoctanoyl-[acyl-carrier protein] + Nicotinamide adenine dinucleotide phosphate in the cytosol. 3-oxoacyl-[acyl-carrier-protein] reductase (n-C8:0) (EC 1.1.1.100), encoded by ECDEC8A_RS19665.
- (R)-3-Hydroxyoctanoyl-[acyl-carrier protein] => Water + trans-Oct-2-enoyl-[acyl-carrier protein] in the cytosol. 3-hydroxyacyl-[acyl-carrier-protein] dehydratase (n-C8:0) (EC 4.2.1.59), no gene assigned.
- proton + Nicotinamide adenine dinucleotide - reduced + trans-Oct-2-enoyl-[acyl-carrier protein] => Nicotinamide adenine dinucleotide + Octanoyl-ACP (n-C8:0ACP) in the cytosol. enoyl-[acyl-carrier-protein] reductase (NADH) (n-C8:0) (EC 1.3.1.9), encoded by ECDEC8A_RS18605.
- 6-methyl-heptanoyl-ACP + proton + Malonyl-[acyl-carrier protein] => 8-methyl-3-oxo-nonanoyl-ACP + acyl carrier protein + Carbon dioxide in the cytosol. 6-methyl-heptanoyl-ACPmalonyl-[acyl-carrier-protein] C-acyltransferase (decarboxylating) (EC 2.3.1.41), encoded by ECDEC8A_RS19675 and ECDEC8A_RS19655.
- 8-methyl-3-oxo-nonanoyl-ACP + proton + Nicotinamide adenine dinucleotide phosphate - reduced <=> 8-methyl-3-hydroxy-nonanoyl-ACP + Nicotinamide adenine dinucleotide phosphate in the cytosol. 8-methyl-3-oxo-nonanoyl-ACPNADP+ oxidoreductase (EC 1.1.1.100), encoded by ECDEC8A_RS19665.
- 8-methyl-nonanoyl-ACP + proton + Malonyl-[acyl-carrier protein] => 10-methyl-3-oxo-undecanoyl-ACP + acyl carrier protein + Carbon dioxide in the cytosol. 8-methyl-nonanoyl-ACPmalonyl-[acyl-carrier-protein] C-acyltransferase (decarboxylating) (EC 2.3.1.41), encoded by ECDEC8A_RS19675 and ECDEC8A_RS19655.
- 10-methyl-3-oxo-undecanoyl-ACP + proton + Nicotinamide adenine dinucleotide phosphate - reduced <=> 10-methyl-3-hydroxy-undecanoyl-ACP + Nicotinamide adenine dinucleotide phosphate in the cytosol. 10-methyl-3-oxo-undecanoyl-ACPNADP+ oxidoreductase (EC 1.1.1.100), encoded by ECDEC8A_RS19665.
- Acetyl-ACP + proton + Malonyl-[acyl-carrier protein] => acyl carrier protein + Acetoacetyl-ACP + Carbon dioxide in the cytosol. beta-ketoacyl-ACP synthase (EC 2.3.1.41), encoded by (ECDEC8A_RS19675 and ECDEC8A_RS19655) or ECDEC8A_RS13260.
- Acetoacetyl-ACP + proton + Nicotinamide adenine dinucleotide phosphate - reduced <=> (3R)-3-Hydroxyacyl-[acyl-carrier protein] + Nicotinamide adenine dinucleotide phosphate in the cytosol. 3-oxoacyl-[acyl-carrier-protein] reductase (n-C4:0) (EC 1.1.1.100), encoded by ECDEC8A_RS19665.
- (3R)-3-Hydroxyacyl-[acyl-carrier protein] => But-2-enoyl-[acyl-carrier protein] + Water in the cytosol. 3-hydroxyacyl-[acyl-carrier-protein] dehydratase (n-C4:0) (EC 4.2.1.59), no gene assigned.
- But-2-enoyl-[acyl-carrier protein] + proton + Nicotinamide adenine dinucleotide - reduced => Butyryl-ACP (n-C4:0ACP) + Nicotinamide adenine dinucleotide in the cytosol. enoyl-[acyl-carrier-protein] reductase (NADH) (n-C4:0) (EC 1.3.1.9), encoded by ECDEC8A_RS18605.
- 12-methyl-trans-tridec-2-enoyl-ACP + proton + Nicotinamide adenine dinucleotide - reduced => 12-methyl-tridecanoyl-ACP + Nicotinamide adenine dinucleotide in the cytosol. 12-methyl-trans-tridec-2-enoyl-ACPNAD+ oxidoreductase (A-specific) (EC 1.3.1.9), encoded by ECDEC8A_RS18605.
- 14-methyl-trans-pentadec-2-enoyl-ACP + proton + Nicotinamide adenine dinucleotide - reduced => 14-methyl-pentadecanoyl-ACP + Nicotinamide adenine dinucleotide in the cytosol. 14-methyl-trans-pentadec-2-enoyl-ACPNAD+ oxidoreductase (A-specific) (EC 1.3.1.9), encoded by ECDEC8A_RS18605.
- 4-methyl-trans-pent-2-enoyl-ACP + proton + Nicotinamide adenine dinucleotide - reduced => 4-methyl-pentanoyl-ACP + Nicotinamide adenine dinucleotide in the cytosol. 4-methyl-trans-pent-2-enoyl-ACPNAD+ oxidoreductase (A-specific) (EC 1.3.1.9), encoded by ECDEC8A_RS18605.
- 6-methyl-trans-hept-2-enoyl-ACP + proton + Nicotinamide adenine dinucleotide - reduced => 6-methyl-heptanoyl-ACP + Nicotinamide adenine dinucleotide in the cytosol. 6-methyl-trans-hept-2-enoyl-ACPNAD+ oxidoreductase (A-specific) (EC 1.3.1.9), encoded by ECDEC8A_RS18605.
- 8-methyl-trans-non-2-enoyl-ACP + proton + Nicotinamide adenine dinucleotide - reduced => 8-methyl-nonanoyl-ACP + Nicotinamide adenine dinucleotide in the cytosol. 8-methyl-trans-non-2-enoyl-ACPNAD+ oxidoreductase (A-specific) (EC 1.3.1.9), encoded by ECDEC8A_RS18605.
- 2-Methylprop-2-enoyl-CoA + Water => (S)-3-Hydroxyisobutyryl-CoA in the cytosol. 3-hydroxyacyl-CoA dehydratase (3-hydroxyisobutyryl-CoA) (EC 4.2.1.17), encoded by ECDEC8A_RS05670 or ECDEC8A_RS13185.
- 2-methylcrotonoyl-CoA(4-) + Water <=> (2S,3S)-3-hydroxy-2-methylbutanoyl-CoA(4-) in the cytosol. 2-Methylprop-2-enoyl-CoA (2-Methylbut-2-enoyl-CoA) (EC 4.2.1.17), encoded by ECDEC8A_RS05670 or ECDEC8A_RS13185.
- (2S,3S)-3-hydroxy-2-methylbutanoyl-CoA(4-) + Nicotinamide adenine dinucleotide <=> 2-methylacetoacetyl-CoA(4-) + proton + Nicotinamide adenine dinucleotide - reduced in the cytosol. 3-hydroxyacyl-CoA dehydrogenase (2-Methylacetoacetyl-CoA) (EC 1.1.1.35), encoded by ((ECDEC8A_RS13185 or ECDEC8A_RS05670) and unknown gene) or (ECDEC8A_RS13185 or ECDEC8A_RS05670).
- ATP + Coenzyme A + tetradecanoate (n-C14:0) => AMP + Diphosphate + Tetradecanoyl-CoA (n-C14:0CoA) in the cytosol. Fatty-Acid- Coenzyme A Ligase (Tetradecanoate) (EC 6.2.1.3), encoded by WP_032178801.1 or ECDEC8A_RS16010.
- ATP + Coenzyme A + Hexadecanoate (n-C16:0) => AMP + Palmitoyl-CoA (n-C16:0CoA) + Diphosphate in the cytosol. C160 Fatty Acid Activation (EC 6.2.1.3), encoded by WP_032178801.1 or ECDEC8A_RS16010.
- ATP + Coenzyme A + Hexadecenoate (n-C16:1) <=> AMP + Hexadecenoyl-CoA (n-C16:1CoA) + Diphosphate in the cytosol. Fatty-Acid- Coenzyme A Ligase (Hexadecenoate), encoded by ECDEC8A_RS16010 or WP_032178801.1.
- ATP + Coenzyme A + octadecanoate (n-C18:0) => AMP + Diphosphate + Stearoyl-CoA (n-C18:0CoA) in the cytosol. C180 Fatty Acid Activation (EC 6.2.1.3), encoded by ECDEC8A_RS16010 or WP_032178801.1.
- ATP + Coenzyme A + octadecenoate (n-C18:1) => AMP + Octadecenoyl-CoA (n-C18:1CoA) + Diphosphate in the cytosol. C181 Fatty Acid Activation (EC 6.2.1.3), encoded by WP_032178801.1 or ECDEC8A_RS16010.
- ATP + Coenzyme A + Fatty acid (Anteiso-C15:0) <=> fa4coa,Anteiso-C15:0 CoA Anteisopentadecanoyl-CoA + AMP + Diphosphate in the cytosol. fatty-acid--CoA ligase (ANTEISO15) (EC 6.2.1.3), encoded by WP_032178801.1 or ECDEC8A_RS16010.
- ATP + Coenzyme A + Fatty acid (Anteiso-C17:0) <=> fa12coa,Anteiso-C17:0 CoA Anteisoheptadecanoyl-CoA + AMP + Diphosphate in the cytosol. fatty-acid--CoA ligase (ANTEISO17) (EC 6.2.1.3), encoded by ECDEC8A_RS16010 or WP_032178801.1.
- ATP + Coenzyme A + Fatty acid (Iso-C14:0) <=> AMP + fa1coa,Iso-C14:0 CoA Isotetradecanoyl-CoA + Diphosphate in the cytosol. fatty-acid--CoA ligase (ISO14) (EC 6.2.1.3), encoded by ECDEC8A_RS16010 or WP_032178801.1.
- ATP + Coenzyme A + Fatty acid (Iso-C15:0) <=> AMP + fa3coa,Iso-C15:0 CoA Isopentadecanoyl-CoA + Diphosphate in the cytosol. fatty-acid--CoA ligase (ISO15) (EC 6.2.1.3), encoded by ECDEC8A_RS16010 or WP_032178801.1.
- ATP + Coenzyme A + Fatty acid (iso-C16:0) <=> AMP + fa6coa,Iso-C16:0 CoA Isohexadecanoyl-CoA + Diphosphate in the cytosol. fatty-acid--CoA ligase (ISO16) (EC 6.2.1.3), encoded by ECDEC8A_RS16010 or WP_032178801.1.
- ATP + Coenzyme A + Fatty acid (Iso-C17:0) <=> AMP + fa11coa, Iso-C17:0 CoA Isoheptadecanoyl-CoA + Diphosphate in the cytosol. fatty-acid--CoA ligase (ISO17) (EC 6.2.1.3), encoded by WP_032178801.1 or ECDEC8A_RS16010.
- Acetoacetyl-CoA + proton + Nicotinamide adenine dinucleotide - reduced <=> (S)-3-hydroxybutanoyl-CoA(4-) + Nicotinamide adenine dinucleotide in the cytosol. 3-hydroxyacyl-CoA dehydrogenase (acetoacetyl-CoA) (EC 1.1.1.35), encoded by (unknown gene and (ECDEC8A_RS05670 or ECDEC8A_RS13185)) or (ECDEC8A_RS13185 or ECDEC8A_RS05670).
- (S)-3-hydroxybutanoyl-CoA(4-) <=> crotonoyl-CoA(4-) + Water in the cytosol. 3-hydroxyacyl-CoA dehydratase (3-hydroxybutanoyl-CoA) (EC 4.2.1.17), encoded by ECDEC8A_RS05670 or ECDEC8A_RS13185.
- 3-Oxohexanoyl-CoA + proton + Nicotinamide adenine dinucleotide - reduced <=> (S)-3-Hydroxyhexanoyl-CoA + Nicotinamide adenine dinucleotide in the cytosol. 3-hydroxyacyl-CoA dehydrogenase (3-oxohexanoyl-CoA) (EC 1.1.1.35), encoded by (unknown gene and (ECDEC8A_RS05670 or ECDEC8A_RS13185)) or (ECDEC8A_RS13185 or ECDEC8A_RS05670).
- 3-Oxooctanoyl-CoA + proton + Nicotinamide adenine dinucleotide - reduced <=> (S)-3-Hydroxyoctanoyl-CoA + Nicotinamide adenine dinucleotide in the cytosol. 3-hydroxyacyl-CoA dehydrogenase (3-oxooctanoyl-CoA) (EC 1.1.1.35), encoded by (unknown gene and (ECDEC8A_RS13185 or ECDEC8A_RS05670)) or (ECDEC8A_RS05670 or ECDEC8A_RS13185).
- (S)-3-Hydroxyoctanoyl-CoA <=> Water + trans-Oct-2-enoyl-CoA in the cytosol. 3-hydroxyacyl-CoA dehydratase (3-hydroxyoctanoyl-CoA) (EC 4.2.1.17), encoded by ECDEC8A_RS13185 or ECDEC8A_RS05670.
- 3-Oxodecanoyl-CoA + proton + Nicotinamide adenine dinucleotide - reduced <=> (S)-3-Hydroxydecanoyl-CoA + Nicotinamide adenine dinucleotide in the cytosol. 3-hydroxyacyl-CoA dehydrogenase (3-oxodecanoyl-CoA) (EC 1.1.1.35), encoded by (unknown gene and (ECDEC8A_RS13185 or ECDEC8A_RS05670)) or (ECDEC8A_RS05670 or ECDEC8A_RS13185).
- (S)-3-Hydroxydecanoyl-CoA <=> trans-Dec-2-enoyl-CoA + Water in the cytosol. 3-hydroxyacyl-CoA dehydratase (3-hydroxydecanoyl-CoA) (EC 4.2.1.17), encoded by ECDEC8A_RS13185 or ECDEC8A_RS05670.
- 3-Oxododecanoyl-CoA + proton + Nicotinamide adenine dinucleotide - reduced <=> (S)-3-Hydroxydodecanoyl-CoA + Nicotinamide adenine dinucleotide in the cytosol. 3-hydroxyacyl-CoA dehydrogenase (3-oxododecanoyl-CoA) (EC 1.1.1.35), encoded by (unknown gene and (ECDEC8A_RS13185 or ECDEC8A_RS05670)) or (ECDEC8A_RS05670 or ECDEC8A_RS13185).
- (S)-3-Hydroxydodecanoyl-CoA <=> trans-Dodec-2-enoyl-CoA + Water in the cytosol. 3-hydroxyacyl-CoA dehydratase (3-hydroxydodecanoyl-CoA) (EC 4.2.1.17), encoded by ECDEC8A_RS13185 or ECDEC8A_RS05670.
- 3-Oxotetradecanoyl-CoA + proton + Nicotinamide adenine dinucleotide - reduced <=> (S)-3-Hydroxytetradecanoyl-CoA + Nicotinamide adenine dinucleotide in the cytosol. 3-hydroxyacyl-CoA dehydrogenase (3-oxotetradecanoyl-CoA) (EC 1.1.1.35), encoded by (unknown gene and (ECDEC8A_RS05670 or ECDEC8A_RS13185)) or (ECDEC8A_RS05670 or ECDEC8A_RS13185).
- (S)-3-Hydroxytetradecanoyl-CoA <=> Water + trans-Tetradec-2-enoyl-CoA in the cytosol. 3-hydroxyacyl-CoA dehydratase (3-hydroxytetradecanoyl-CoA) (EC 4.2.1.17), encoded by ECDEC8A_RS05670 or ECDEC8A_RS13185.
- 3-oxopalmitoyl-CoA(4-) + proton + Nicotinamide adenine dinucleotide - reduced <=> (S)-3-Hydroxyhexadecanoyl-CoA + Nicotinamide adenine dinucleotide in the cytosol. 3-hydroxyacyl-CoA dehydrogenase (3-oxohexadecanoyl-CoA) (EC 1.1.1.35), encoded by (unknown gene and (ECDEC8A_RS13185 or ECDEC8A_RS05670)) or (ECDEC8A_RS13185 or ECDEC8A_RS05670).
- (S)-3-Hydroxyhexadecanoyl-CoA <=> Water + trans-Hexadec-2-enoyl-CoA in the cytosol. 3-hydroxyacyl-CoA dehydratase (3-hydroxyhexadecanoyl-CoA) (EC 4.2.1.17), encoded by ECDEC8A_RS05670 or ECDEC8A_RS13185.
- (3S)-3-Hydroxyadipyl-CoA + Nicotinamide adenine dinucleotide => proton + Nicotinamide adenine dinucleotide - reduced + 3-Oxoadipyl-CoA in the cytosol. 3-hydroxyadipyl-CoA dehydrogenase (NADH) (EC 1.1.1.35), encoded by ((ECDEC8A_RS13185 or ECDEC8A_RS05670) and unknown gene) or (ECDEC8A_RS05670 or ECDEC8A_RS13185).
- docosanoylcoa + Water <=> Coenzyme A + Behenic acid + proton in the cytosol. Palmitoyl Coenzyme A Hydrolase, encoded by ECDEC8A_RS23350 or ECDEC8A_RS14160.
- Water + tetracosanoyl-CoA (n-C24:0CoA) <=> Coenzyme A + proton + lignocerate in the cytosol. Palmitoyl Coenzyme A Hydrolase (EC 3.1.2.2), encoded by ECDEC8A_RS14160 or ECDEC8A_RS23350.
- Water + nervonyl coenzyme A <=> Coenzyme A + proton + nervonate in the cytosol. RE3237, encoded by ECDEC8A_RS14160 or ECDEC8A_RS23350.
- 11-cis-eicosenoyl-CoA + Water <=> Eicosenoic acid + Coenzyme A + proton in the cytosol. RE3238, encoded by ECDEC8A_RS23350 or ECDEC8A_RS14160.
- cis-13-docosenoyl-CoA + Water <=> Coenzyme A + docosenoic acid (C22:1) + proton in the cytosol. RE3239, encoded by ECDEC8A_RS23350 or ECDEC8A_RS14160.